1263835.4 (emmamglass/PATHGENN): Methane metabolism
Organism: Mycoplasmoides pneumoniae MAC
5 reactions and 6 genes.
The model file names no subsystems; reactions are grouped by the subsystem or pathway that their identifiers have in BiGG, VMH, KEGG or MetaCyc, so a group may be only a fragment of its pathway.
Identifiers like phb:HYN04_09505 are KEGG genes, often of other species, which seem to stand in for this genome's matching genes.

reaction | equation | compartment | EC | gene rule | PMID
RXN-2962 | S-(Hydroxymethyl)glutathione + NAD ⇌ S-Formylglutathione + NADH + H+ | cytosol | 1.-.-.-, 1.1.1.284 | phb:HYN04_09505 | -
Fructose-Bisphosphate Aldolase, Putative | Glycerone-phosphate + Glyceraldehyde3-phosphate ⇌ D-fructose-1,6-bisphosphate | cytosol | 4.1.2.13 | mpm:MPNA0250 | -
Phosphofructokinase | ATP + D-fructose-6-phosphate ⇌ ADP + H+ + D-fructose-1,6-bisphosphate | cytosol | 2.7.1.11 | mpn:MPN302 | -
5,10-methylenetetrahydromethanopterin:glycine hydroxymethyltransferase | H4MPT + L-Serine ⇌ 5,10-Methylenetetrahydromethanopterin + H2O + Glycine | cytosol | 2.1.2.-, 2.1.2.1 | mpm:MPNA5760 | -
L-glutamate:coenzyme gamma-F420-2 (ADP-forming) | Coenzyme F420 + ATP + L-Glutamate → 5-O-({[(2S)-1-{[(1S)-1-carboxylato-4-{[(1S)-1-carboxylato-4-{[(1S)-1,3-dicarboxylatopropyl]amino}-4-oxobutyl]amino}-4-oxobutyl]amino}-1-oxopropan-2-yl]oxy}phosphinato)-1-deoxy-1-(8-hydroxy-2,4-dioxo-2H-pyrimido[4,5-b]quinolin-3-id-10(4H)-yl)-D-ribitol + ADP + Phosphate + H+ | cytosol | 6.3.2.32 | pbut:DTO10_04465 or anr:Ana3638_16390 | -